Lactobacillus backii strain TMW 1.1988 (Tjmoutinho/Lactobacillus): genome-scale metabolic model of Loigolactobacillus backii
File 375175.19.xml in the GitHub repository Tjmoutinho/Lactobacillus.

The model has 983 reactions, 1061 metabolites and 541 genes. Metabolites by compartment: cytosol 988, extracellular 73.
The model file names no subsystems; reactions are grouped by the subsystem or pathway that their identifiers have in BiGG, VMH, KEGG or MetaCyc, so a group may be only a fragment of its pathway.

Subsystems (reactions, genes):
- Reactions with no subsystem: 261, 207
- Transport: 76, 59
- Exchange and demand reactions: 74, 0
- Purine metabolism: 41, 37
- Pyrimidine metabolism: 41, 40
- Glycolysis / Gluconeogenesis: 20, 26
- Arginine and proline metabolism: 20, 16
- Glycine, serine and threonine metabolism: 19, 27
- Fatty acid biosynthesis: 18, 5
- Cysteine and methionine metabolism: 15, 15
- Porphyrin and chlorophyll metabolism: 15, 5
- Histidine metabolism: 14, 15
- Phenylalanine, tyrosine and tryptophan biosynthesis: 14, 14
- Pentose phosphate pathway: 14, 16
- Pantothenate and CoA biosynthesis: 13, 8
- Alanine, aspartate and glutamate metabolism: 11, 15
- One carbon pool by folate: 11, 9
- Amino sugar and nucleotide sugar metabolism: 11, 12
- Folate biosynthesis: 10, 7
- Glycerophospholipid metabolism: 10, 9
- Pyruvate metabolism: 10, 16
- Galactose metabolism: 9, 13
- Terpenoid backbone biosynthesis: 9, 9
- Lysine biosynthesis: 8, 5
- Propanoate metabolism: 8, 12
- Riboflavin metabolism: 8, 5
- Fructose and mannose metabolism: 8, 7
- Nicotinate and nicotinamide metabolism: 8, 8
- Peptidoglycan biosynthesis: 7, 5
- Streptomycin biosynthesis: 7, 8
- Vitamin B6 metabolism: 7, 6
- Pentose and glucuronate interconversions: 7, 11
- Thiamine metabolism: 7, 6
- Valine, leucine and isoleucine biosynthesis: 7, 5
- Naphthalene degradation: 7, 4
- Ubiquinone and other terpenoid-quinone biosynthesis: 7, 6
- Citrate cycle (TCA cycle): 6, 5
- Anthocyanin biosynthesis: 6, 1
- Glyoxylate and dicarboxylate metabolism: 6, 7
- Starch and sucrose metabolism: 5, 6
- Glutathione metabolism: 4, 6
- Primary bile acid biosynthesis: 4, 3
- Atrazine degradation: 4, 2
- Steroid biosynthesis: 4, 1
- Retinol metabolism: 4, 4
- Carbon fixation in photosynthetic organisms: 4, 4
- Methane metabolism: 3, 6
- Taurine and hypotaurine metabolism: 3, 5
- Geraniol degradation: 3, 1
- Valine, leucine and isoleucine degradation: 3, 1
- superpathway of chorismate metabolism: 3, 2
- Drug metabolism - cytochrome P450: 3, 3
- Glycerolipid metabolism: 3, 6
- D-Glutamine and D-glutamate metabolism: 3, 3
- Limonene and pinene degradation: 2, 1
- beta-Alanine metabolism: 2, 2
- Ascorbate and aldarate metabolism: 2, 2
- Inositol phosphate metabolism: 2, 1
- Phenylalanine metabolism: 2, 3
- Arachidonic acid metabolism: 2, 1
- Ether lipid metabolism: 2, 1
- Polycyclic aromatic hydrocarbon degradation: 2, 1
- Lysine degradation: 2, 1
- Chloroalkane and chloroalkene degradation: 2, 3
- Fatty Acid Degradation: 2, 3
- Tryptophan metabolism: 2, 1
- D-Alanine metabolism: 2, 2
- Carotenoid biosynthesis: 2, 2
- Benzoate degradation: 2, 3
- Zeatin biosynthesis: 2, 1
- Drug metabolism - other enzymes: 2, 2
- Tyrosine metabolism: 2, 5
- S-adenosyl-L-methionine cycle I: 1, 1
- superpathway of purines degradation in plants: 1, 1
- homospermidine biosynthesis: 1, 1
- (aminomethyl)phosphonate degradation: 1, 2
- Tropane, piperidine and pyridine alkaloid biosynthesis: 1, 1
- Phosphonate and phosphinate metabolism: 1, 1
- pyruvate fermentation to opines: 1, 2
- L-proline biosynthesis II (from arginine): 1, 1
- Sphingolipid metabolism: 1, 1
- fructan biosynthesis: 1, 1
- glycerol degradation I: 1, 4
- citrate lyase activation: 1, 1
- Clavulanic acid biosynthesis: 1, 3
- Synthesis and degradation of ketone bodies: 1, 1
- Lipoic acid metabolism: 1, 1
- succinoglycan biosynthesis: 1, 1
- Flavone and flavonol biosynthesis: 1, 2
- Butanoate metabolism: 1, 1
- rubber biosynthesis: 1, 1
- Nitrogen metabolism: 1, 1
- sophoraflavanone G biosynthesis: 1, 1
- glycerol degradation V: 1, 6
- heterolactic fermentation: 1, 1
- ATP biosynthesis: 1, 5
- Lipopolysaccharide biosynthesis: 1, 1
- superpathway of methylglyoxal degradation: 1, 2
- aerobic respiration I (cytochrome c): 1, 1
- Cyanoamino acid metabolism: 1, 1
- ophiobolin F biosynthesis: 1, 2
- Metabolism of xenobiotics by cytochrome P450: 1, 3
- Glycosphingolipid biosynthesis - ganglio series: 1, 1
- L-lysine biosynthesis V: 1, 1
- Sesquiterpenoid and triterpenoid biosynthesis: 1, 1
- C5-Branched dibasic acid metabolism: 1, 1
- sedoheptulose bisphosphate bypass: 1, 3
- pentose phosphate pathway (oxidative branch) I: 1, 1
- superpathway of pentose and pentitol degradation: 1, 1
- poly(ribitol phosphate) wall teichoic acid biosynthesis I (B. subtilis): 1, 0
- superpathway of ergosterol biosynthesis I: 1, 0
- superpathway of branched chain amino acid biosynthesis: 1, 0
- L-isoleucine degradation I: 1, 0
- L-leucine degradation I: 1, 0
- Sulfur metabolism: 1, 0
- enterobacterial common antigen biosynthesis: 1, 0

Biomass reaction GramPositiveBiomass auto biomass: 41.2914 ATP + 0.00793966 NAD + 0.00793966 NADP + 0.00793966 CoA + 0.00793966 FAD + 0.00793966 Pyridoxal phosphate + 0.00793966 S-Adenosyl-L-methionine + 0.261005 L-Glutamate + 0.00793966 Heme + 0.00793966 Mn2+ + 0.409331 Glycine + 0.00793966 Zn2+ + 0.267561 L-Alanine + 0.0424026 GTP + 0.323695 L-Lysine + 0.148326 L-Aspartate + 0.00793966 GSH + 0.00793966 Sulfate + 0.193398 L-Arginine + 0.0261242 CTP + 0.261005 L-Glutamine + 0.216753 L-Serine + 0.00793966 TPP + 0.00793966 Cu2+ + 0.113498 L-Methionine + 0.0282247 UTP + 0.00793966 Ca2+ + 0.0544956 L-Tryptophan + 0.176189 L-Phenylalanine + 41.257 H+ + 0.11104 L-Tyrosine + 0.056954 L-Cysteine + 0.00793966 Tetrahydrofolate + 0.00793966 Cl- + 0.34746 L-Leucine + 0.0159106 dATP + 0.00793966 Putrescine + 0.0819482 L-Histidine + 0.161028 L-Proline + 0.148326 L-Asparagine + 0.00793966 Co2+ + 0.307716 L-Valine + 0.186842 L-Threonine + 0.00793966 Calomide + 0.00793966 10-Formyltetrahydrofolate + 0.00793966 K+ + 0.00793966 Riboflavin + 0.0109654 dGTP + 0.00793966 Mg + 0.00793966 Spermidine + 0.270429 L-Isoleucine + 0.00793966 5-Methyltetrahydrofolate + 0.0109654 dCTP + 0.0159106 TTP + 0.00793966 Siroheme + 0.00180606 Bactoprenyl diphosphate + 0.00793966 Fe2+ + 0.00793966 fe3 + 0.00180606 tcam + 0.00793966 ACP + 0.00793966 2-Demethylmenaquinone 8 + 0.00793966 Menaquinone 8 + 0.00858713 phosphatidylethanolamine dioctadecanoyl + 0.00858713 Phosphatidylglycerol dioctadecanoyl + 0.00793966 Ubiquinone-8 + 0.00180606 Peptidoglycan polymer (n subunits) + 0.00180606 glycerol teichoic acid (n=45), linked, unsubstituted + 0.00180606 glycerol teichoic acid (n=45), linked, D-ala substituted + 0.00180606 glycerol teichoic acid (n=45), linked, glucose substituted + 0.00858713 Diisoheptadecanoylphosphatidylethanolamine + 0.00858713 Dianteisoheptadecanoylphosphatidylethanolamine + 0.00858713 Diisoheptadecanoylphosphatidylglycerol + 0.00858713 Dianteisoheptadecanoylphosphatidylglycerol + 0.00180606 Stearoyllipoteichoic acid (n=24), linked, unsubstituted + 0.00180606 Isoheptadecanoyllipoteichoic acid (n=24), linked, unsubstituted + 0.00180606 Anteisoheptadecanoyllipoteichoic acid (n=24), linked, unsubstituted + 0.00180606 Stearoyllipoteichoic acid (n=24), linked, glucose substituted + 0.00180606 Isoheptadecanoyllipoteichoic acid (n=24), linked, glucose substituted + 0.00180606 Anteisoheptadecanoyllipoteichoic acid (n=24), linked, glucose substituted + 0.00180606 Stearoyllipoteichoic acid (n=24), linked, N-acetyl-D-glucosamine + 0.00180606 Isoheptadecanoyllipoteichoic acid (n=24), linked, N-acetyl-D-glucosamine + 0.00180606 Anteisoheptadecanoyllipoteichoic acid (n=24), linked, N-acetyl-D-glucosamine + 0.00180606 Stearoyllipoteichoic acid (n=24), linked, D-alanine substituted + 0.00180606 Isoheptadecanoyllipoteichoic acid (n=24), linked, D-alanine substituted + 0.00180606 Anteisoheptadecanoyllipoteichoic acid (n=24), linked, D-alanine substituted + 0.00858713 Stearoylcardiolipin (B. subtilis) + 0.00858713 Isoheptadecanoylcardiolipin (B. subtilis) + 0.00858713 Anteisoheptadecanoylcardiolipin (B. subtilis) + Protein biosynthesis + DNA replication + RNA transcription => 45.354 H2O + 41.257 ADP + 41.2491 Phosphate + 0.184898 PPi + 0.00793966 Dimethylbenzimidazole + 0.00793966 Cobinamide + Biomass + 0.00793966 apo-ACP + 0.00722423 Peptidoglycan polymer (n-1 subunits)